One subsystem of AGORA2 Sarcina nov ERR1022421, a genome-scale metabolic model of Sarcina nov ERR1022421, version 2.01: 3 reactions and 1 gene.

- H2O + 1D-myo-inositol 1-phosphate(2-) => myo-inositol + phosphate in the cytosol. Myo-Inositol 1-Phosphatase (EC 3.1.3.25), encoded by ERR1022421.contigs.RAST.CDS.699.
- H2O + 1D-myo-inositol 3-phosphate(2-) => myo-inositol + phosphate in the cytosol. Myo-Inositol 3-Phosphatase (EC 3.1.3.25), encoded by ERR1022421.contigs.RAST.CDS.699.
- H2O + 1D-myo-inositol 4-phosphate(2-) => myo-inositol + phosphate in the cytosol. Myo-Inositol 4-Phosphatase (EC 3.1.3.25), encoded by ERR1022421.contigs.RAST.CDS.699.

Subsystem: Inositol phosphate metabolism